adenine and adenosine salvage V in an organism or community that the file does not name
Subsystem of bin_003 (David-Lee86/min-com-choc), a genome-scale metabolic model of an organism or community that the file does not name. It holds 3 reactions and 4 genes.

reaction | equation | compartment | EC | gene rule | PMID
Adenosine:orthophosphate ribosyltransferase | adenosine + phosphate <=> adenine + α-D-ribose-1-phosphate | cytosol | - | (bin_003_contig13_263680_264393_+) or (bin_003_contig10_384671_384955_-) | -
Adenosine aminohydrolase | adenosine + H2O + H+ => inosine + ammonium | cytosol | - | bin_003_contig10_189546_190067_+ | -
ATP:inosine 5'-phosphotransferase | inosine + ATP => H+ + IMP + ADP | cytosol | - | bin_003_contig10_280873_282174_- | -

Genes: bin_003_contig10_280873_282174_-, bin_003_contig13_263680_264393_+, bin_003_contig10_384671_384955_-, bin_003_contig10_189546_190067_+